De Novo Triacylglycerol Biosynthesis TG(19:0/a-25:0/i-20:0) (SMP0033501, PW034403)

Organism: Homo sapiens
Category: Metabolic

Description
A triglyceride (TG, triacylglycerol, TAG, or triacylglyceride) is an ester derived from glycerol and three fatty acids. Triglycerides are the main constituents of body fat in humans and other animals, as well as vegetable fat. They are also present in the blood to enable the bidirectional transference of adipose fat and blood glucose from the liver, and are a major component of human skin oils. (Wikipedia) De novo biosynthesis of triglycerides is also known as the phosphatidic acid pathway, and it is mainly associated with the liver and adipose tissue. All membrane-localized enzymes are coloured dark green in the image. First, dihydroxyacetone phosphate (or glycerone phosphate) from glycolysis is used by the cytosolic enzyme glycerol-3-phosphate dehydrogenase [NAD(+)] to synthesize sn-glycerol 3-phosphate. Second, the mitochondrial outer membrane enzyme glycerol-3-phosphate acyltransferase esterifies an acyl-group to the sn-1 position of sn-glycerol 3-phosphate to form 1-acyl-sn-glycerol 3-phosphate (lysophosphatidic acid or LPA). The next three steps are localized to the endoplasmic reticulum membrane. The enzyme 1-acyl-sn-glycerol-3-phosphate acyltransferase converts LPA into phosphatidic acid (1,2-diacyl-sn-glycerol 3-phosphate) by esterifying an acyl-group to the sn-2 position of the glycerol backbone. Next, magnesium-dependent phosphatidate phosphatase catalyzes the conversion of phosphatidic acid into diacylglycerol. Last, the enzyme diacylglycerol O-acyltransferase synthesizes triacylglycerol from diacylglycerol and a fatty acyl-CoA.

Reactions
1. NADH + Dihydroxyacetone phosphate + Hydrogen Ion => NAD + Glycerol 3-phosphate; catalysed by Glycerol-3-phosphate dehydrogenase [NAD(+)], cytoplasmic (GPD1)
2. Nonadecanoyl-CoA + Glycerol 3-phosphate => Coenzyme A + LPA(19:0/0:0); catalysed by Glycerol-3-phosphate acyltransferase 1, mitochondrial (GPAM)
3. Anteisopentacosanoyl-CoA + LPA(19:0/0:0) => Coenzyme A + PA(19:0/a-25:0); catalysed by 1-acyl-sn-glycerol-3-phosphate acyltransferase alpha (AGPAT1)
4. Water + PA(19:0/a-25:0) => DG(19:0/a-25:0/0:0) + Phosphate; catalysed by Phosphatidate phosphatase LPIN1 (LPIN1)
5. DG(19:0/a-25:0/0:0) + Isoeicosanoyl-CoA => Coenzyme A + TG(19:0/a-25:0/i-20:0); catalysed by Diacylglycerol O-acyltransferase 1 (DGAT1)

Linked pathways
Glycolysis via Dihydroxyacetone phosphate

Proteins
Glycerol-3-phosphate acyltransferase 1, mitochondrial (GPAM, Q9HCL2); Glycerol-3-phosphate dehydrogenase [NAD(+)], cytoplasmic (GPD1, P21695); 1-acyl-sn-glycerol-3-phosphate acyltransferase alpha (AGPAT1, Q99943); Diacylglycerol O-acyltransferase 1 (DGAT1, O75907); Phosphatidate phosphatase LPIN1 (LPIN1, Q14693)

Metabolites
Anteisopentacosanoyl-CoA; Coenzyme A; DG(19:0/a-25:0/0:0); Dihydroxyacetone phosphate; Glycerol 3-phosphate; Hydrogen Ion; Isoeicosanoyl-CoA; LPA(19:0/0:0); NAD; NADH; Nonadecanoyl-CoA; PA(19:0/a-25:0); Phosphate; TG(19:0/a-25:0/i-20:0); Water

References
PMID 18238778, PMID 21873652, PMID 16214399, PMID 8944226, PMID 24549054, PMID 7772607, PMID 14702039, PMID 17974005